Zeatin biosynthesis in Helicobacter pylori SNT49
Subsystem of Path2Models BMID000000142364, a genome-scale metabolic model of Helicobacter pylori SNT49. It holds 1 reaction and 1 gene.
The model assigns no subsystems; reactions are grouped by the KEGG pathway of their KEGG reaction, so a group may be only a fragment of its pathway. Arrows are two-way because the pipeline did not curate directions.

1. delta2-isopentenyl-diphosphate:tRNA isopentenyltransferase (MNXR59223_i), EC 2.5.1.75, 2.5.1.8
   Dimethylallyl diphosphate + polynucleotide <-> diphosphate(3-) + tRNA containing 6-isopentenyladenosine  (intracellular)
   Genes: HPSNT_06965
   KEGG R01122